Phosphatidylethanolamine Biosynthesis PE(20:4(5Z,8Z,10E,14Z)-OH(12S)/15:0) (SMP0127422, PW129041)

Organism: Homo sapiens
Category: Metabolic

Description
Phosphatidylethanolamines (PE) are a class of phospholipids that incorporate a phosphoric acid headgroup into a diacylglycerol backbone. They are the second most abundant phospholipid in eukaryotic cell membranes, and contrary to phosphatidylcholine, it is concentrated with phosphatidylserine in the cell membrane's inner leaflet. In Homo sapiens, there exist two phosphatidylethanolamine biosynthesis pathways. In the visualization, all enzymes that are dark green in colour are membrane-localized. The first pathway synthesizes phosphatidylethanolamine from ethanolamine via the Kennedy pathway. First, the cytosol-localized enzyme choline/ethanolamine kinase catalyzes the conversion of choline into phosphocholine. Second, choline-phosphate cytidylyltransferase, localized to the endoplasmic reticulum membrane, catalyzes the conversion of phosphocholine to CDP-choline. Last, choline/ethanolaminephosphotransferase catalyzes phosphatidylcholine biosynthesis from CDP-choline. It requires either magnesium or manganese ions as cofactors. Phosphatidylethanolamine is also synthesized from phosphatidylserine at the mitochondrial inner membrane by phosphatidylserine decarboxylase. Phosphatidylserine, itself, is synthesized using a base-exchange reaction with phosphatidylcholine. This reaction is catalyzed by phosphatidylserine synthase which is located in the endoplasmic reticulum membrane.

Reactions among these elements
1. Ethanolamine + Adenosine triphosphate => O-Phosphoethanolamine + Adenosine diphosphate + Hydrogen Ion; catalyst: Choline/ethanolamine kinase (CHKA)
2. Cytidine triphosphate + O-Phosphoethanolamine => Pyrophosphate + CDP-ethanolamine; catalyst: Ethanolamine-phosphate cytidylyltransferase (PCYT2)

Proteins
Choline/ethanolamine kinase (CHKB, Q9Y259); Ethanolamine-phosphate cytidylyltransferase (PCYT2, Q99447); PhosphatidylSerine SYnthase; Choline/EthanolaminePhosphoTransferase

Genes in the diagram
CHKA, PTDSS1, PISD, CEPT1

Metabolites
Adenosine diphosphate; Adenosine triphosphate; Carbon dioxide; CDP-ethanolamine; Choline; Cytidine monophosphate; Cytidine triphosphate; Ethanolamine; Hydrogen Ion; L-Serine; O-Phosphoethanolamine; Phosphatidylcholine; Pyrophosphate

References
PMID 22791820, PMID 10893425, PMID 19915674, PMID 1618328, PMID 16554811, PMID 15489334, PMID 9083101, PMID 14702039